# Protein export - Stenotrophomonas maltophilia D457
KEGG pathway smz03060
Organism: Stenotrophomonas maltophilia D457 (Prokaryotes > Bacteria > other Gammaproteobacteria > Stenotrophomonas)
The steps and any description are KEGG's general ones. This genome's genes are matched to them by orthology.
Class: Genetic Information Processing > Folding, sorting and degradation

Genes
secY (SMD_0805): Preprotein translocase secY subunit (TC 3.A.5.1.1) [K03076]
SMD_0772: Preprotein translocase subunit SecE (TC 3.A.5.1.1) [K03073]
secG (SMD_2982): Preprotein translocase subunit SecG (TC 3.A.5.1.1) [K03075]
secD (SMD_1811): Protein-export membrane protein SecD (TC 3.A.5.1.1) [K03072]
secF (SMD_1812): Protein-export membrane protein SecF (TC 3.A.5.1.1) [K03074]
yajC (SMD_1810): Preprotein translocase subunit YajC (TC 3.A.5.1.1) [K03210]
yidC (SMD_4237): Inner membrane protein translocase component YidC, long form [K03217]
secA (SMD_0651): Protein export cytoplasm protein SecA ATPase RNA helicase (TC 3.A.5.1.1) [K03070; EC 7.4.2.8]
secB (SMD_0125): Protein export cytoplasm chaperone protein (SecB, maintains protein to be exported in unfolded state) [K03071]
ffh (SMD_1223): Signal recognition particle, subunit Ffh SRP54 (TC 3.A.5.1.1) [K03106; EC 3.6.5.4]
ffs (SMD_0945): RNA component of signal recognition particle (Rfam family RF00169) [K01983]
ftsY (SMD_1743): Signal recognition particle receptor protein FtsY (=alpha subunit) (TC 3.A.5.1.1) [K03110]
tatE (SMD_4173): Twin-arginine translocation protein TatA [K03116]
tatB (SMD_4172): Twin-arginine translocation protein TatB [K03117]
tatC (SMD_4171): Twin-arginine translocation protein TatC [K03118]
lepB2 (SMD_0195): Signal peptidase I [K03100; EC 3.4.21.89]
lepB (SMD_3128): Signal peptidase I [K03100; EC 3.4.21.89]
lspA (SMD_1198): Lipoprotein signal peptidase [K03101; EC 3.4.23.36]
lspA2 (SMD_2136): Lipoprotein signal peptidase [K03101; EC 3.4.23.36]
